Fructose and mannose metabolism in an organism or community that the file does not name
Subsystem of NT5004 (franciscozorrilla/melanie_screen_GEMs), a genome-scale metabolic model of an organism or community that the file does not name. It holds 3 reactions and 4 genes.
The model file names no subsystems; reactions are grouped by the subsystem or pathway that their identifiers have in BiGG, VMH, KEGG or MetaCyc, so a group may be only a fragment of its pathway.

1. Mannose 1 phosphate guanylyltransferase, EC 2.7.7.13
   GTP + H+ + D-Mannose 1-phosphate → GDP-D-mannose + Diphosphate  (cytosol)
   Genes: NZ_CP040530_1_3184 or NZ_CP040530_1_4370

2. L-rhamnose transport via proton symport
   H+ [extracellular space] + L-Rhamnose [extracellular space] → H+ [cytosol] + L-Rhamnose [cytosol]
   Genes: NZ_CP040530_1_1660

3. D sorbitol dehydrogenase  D fructose producing, EC 1.1.1.15
   NAD+ + D-Sorbitol → D-Fructose + H+ + NADH  (cytosol)
   Genes: NZ_CP040530_1_2331